Path2Models BMID000000141887: Reactions with no subsystem (part 1 of 8)
Organism: Frankia alni (strain ACN14a)
960 reactions and 994 genes.

1. citrate hydroxymutase, EC 4.2.1.3
   isocitrate(3-) <-> citrate  (intracellular)
   Genes: FRAAL2064 or FRAAL3285

2. citrate oxaloacetate-lyase (forming acetate from the pro-S carboxymethyl group of citrate), EC 4.1.3.6
   citrate <-> acetate + oxaloacetate  (intracellular)
   Genes: FRAAL3117 or FRAAL3432 or FRAAL5522 or FRAAL6071 or FRAAL0109 or FRAAL0111 or FRAAL2379 or FRAAL2380 or MetaCyc_GJ82_3072_MONOMER or MetaCyc_GJ82_3385_MONOMER

3. O3-acetyl-L-serine:thiosulfate 2-amino-2-carboxyethyltransferase (reducing, L-cysteine-forming), EC 2.5.1.47, 2.5.1.49, 4.2.99.8
   H(+) + thioredoxin + trioxidosulfanidosulfate(1-) + O-acetyl-L-serine zwitterion <-> thioredoxin disulfide + acetate + L-cysteine zwitterion + HSO(3)(-)  (intracellular)
   Genes: FRAAL1500 or FRAAL3176 or FRAAL3350 or FRAAL4362 or FRAAL4842

4. MNXR20224_i, EC 6.2.1.22
   acetate + ATP + a [citrate-lyase] (thiol form) <-> diphosphate(3-) + AMP + a [citrate-lyase] (acetyl form)  (intracellular)

5. MNXR19391_i, EC 2.3.1.49
   S-acetylphosphopantotheine(2-) + a [citrate-lyase] (thiol form) <-> D-pantetheine 4'-phosphate + a [citrate-lyase] (acetyl form)  (intracellular)

6. MNXR20227_i, EC 3.1.2.16
   6 H2O + a [citrate-lyase] (acetyl form) <-> 6 acetate + a [citrate-lyase] (thiol form)  (intracellular)

7. MNXR20229_i, EC 2.8.3.10
   citrate + a [citrate-lyase] (acetyl form) <-> a [citrate-lyase] (citryl form) + acetate  (intracellular)
   Genes: MetaCyc_GJ82_3072_MONOMER or MetaCyc_GJ82_3385_MONOMER

8. MNXR20228_i, EC 4.1.3.34
   oxaloacetate + a [citrate-lyase] (acetyl form) <-> a [citrate-lyase] (citryl form)  (intracellular)
   Genes: MetaCyc_GJ82_3072_MONOMER or MetaCyc_GJ82_3385_MONOMER or MetaCyc_GJ82_5434_MONOMER

9. O3-Acetyl-L-serine acetate-lyase (adding hydrogen sulfide), EC 2.5.1.47
   2 H(+) + acetate + L-selenocysteine zwitterion <-> H(+) + O-acetyl-L-serine zwitterion + hydrogen selenide  (intracellular)
   Genes: MetaCyc_GJ82_768_MONOMER or MetaCyc_GJ82_1473_MONOMER or MetaCyc_GJ82_3131_MONOMER or MetaCyc_GJ82_3303_MONOMER

10. MNXR62703_i
   H(+) + NADPH + glutathioselenol(1-) <-> NADP(+) + glutathione + hydrogen selenide  (intracellular)

11. MNXR62701_i
   H(+) + NADPH + selenodiglutathione(2-) <-> H(+) + NADP(+) + glutathione + glutathioselenol(1-)  (intracellular)

12. MNXR62674_i, EC 1.8.4.9
   3 H(+) + selenous acid + AMP + glutathione disulfide(2-) <-> 2 H(+) + adenosine 5'-phosphoselenate + 2 glutathione  (intracellular)

13. MNXR23095_i
   glutathione + intracellular S0 <-> S-sulfanylglutathionate(1-)  (intracellular)

14. MNXR37333_i
   2 H(+) + 2 S-sulfanylglutathionate(1-) <-> bisorganyltrisulfane + hydrogen sulfide  (intracellular)

15. MNXR63944_i, EC 2.8.1.-
   H(+) + thioredoxin disulfide + HSO(3)(-) + hydrogen sulfide <-> thioredoxin + trioxidosulfanidosulfate(1-)  (intracellular)
   Genes: MetaCyc_GJ82_3808_MONOMER

16. MNXR64198_i
   thioredoxin <-> thioredoxin disulfide + 2 e(-)  (intracellular)

17. 2'-Deoxyribonucleoside diphosphate:oxidized-thioredoxin 2'-oxidoreductase, EC 1.17.4.1
   thioredoxin + ribonucleoside diphosphate <-> thioredoxin disulfide + H2O + 2'-deoxyribonucleoside diphosphate  (intracellular)
   Genes: MetaCyc_GJ82_4834_MONOMER or MetaCyc_GJ82_5604_MONOMER

18. MNXR63596_i, EC 1.8.4.11
   thioredoxin + a protein-L-methionine-(S)-S-oxide <-> thioredoxin disulfide + H2O + L-methionine zwitterion  (intracellular)
   Genes: MetaCyc_GJ82_3722_MONOMER or MetaCyc_GJ82_6098_MONOMER

19. S-adenosyl-L-methionine:fluoride adenosyltransferase, EC 2.5.1.63
   5'-deoxy-5'-fluoroadenosine + L-methionine zwitterion <-> S-adenosyl-L-methionine + fluoride  (intracellular)

20. MNXR710_i, EC 2.1.1.163
   H(+) + S-adenosyl-L-homocysteine + menaquinol-8 <-> S-adenosyl-L-methionine + 2-demethylmenaquinol-8  (intracellular)
   Genes: MetaCyc_GJ82_1009_MONOMER or MetaCyc_GJ82_4591_MONOMER

21. MNXR37817_i, EC 2.1.1.133
   S-adenosyl-L-homocysteine + cobalt-precorrin-5A <-> S-adenosyl-L-methionine + cobalt-precorrin-4  (intracellular)
   Genes: MetaCyc_GJ82_2301_MONOMER

22. MNXR37816_i, EC 2.1.1.131
   H(+) + S-adenosyl-L-methionine + cobalt-precorrin-3 <-> S-adenosyl-L-homocysteine + cobalt-precorrin-4  (intracellular)

23. MNXR4115_i, EC 2.1.1.130
   H(+) + precorrin-3A(7-) + S-adenosyl-L-homocysteine <-> S-adenosyl-L-methionine + precorrin-2(7-)  (intracellular)
   Genes: MetaCyc_GJ82_2299_MONOMER

24. MNXR63613_i, EC 4.99.1.3
   4 H(+) + cobalt-precorrin-2 <-> precorrin-2(7-) + Co(2+)  (intracellular)
   Genes: MetaCyc_GJ82_1002_MONOMER

25. MNXR6043_i, EC 2.1.1.107
   S-adenosyl-L-homocysteine + precorrin-2(7-) <-> S-adenosyl-L-methionine + precorrin-1(8-)  (intracellular)
   Genes: MetaCyc_GJ82_966_MONOMER or MetaCyc_GJ82_1001_MONOMER or MetaCyc_GJ82_1332_MONOMER

26. S-adenosyl-L-methionine:uroporphyrinogen-III C-methyltransferase, EC 2.1.1.107
   H(+) + S-adenosyl-L-homocysteine + precorrin-1(8-) <-> S-adenosyl-L-methionine + uroporphyrinogen III(8-)  (intracellular)
   Genes: MetaCyc_GJ82_966_MONOMER or MetaCyc_GJ82_1001_MONOMER or MetaCyc_GJ82_1332_MONOMER

27. S-Adenosyl-L-methionine:unsaturated-phospholipid methyltransferase (cyclizing), EC 2.1.1.79
   H(+) + S-adenosyl-L-homocysteine + a phospholipid cyclopropane fatty acid <-> a phospholipid olefinic fatty acid + S-adenosyl-L-methionine  (intracellular)
   Genes: MetaCyc_GJ82_3403_MONOMER or MetaCyc_GJ82_4345_MONOMER

28. MNXR49698_i, EC 2.1.1.-
   S-adenosyl-L-homocysteine + a methylated methyl acceptor <-> S-adenosyl-L-methionine + a demethylated methyl acceptor  (intracellular)

29. MNXR36762_i, EC 2.1.1.201
   H(+) + 5-methoxy-2-methyl-3-octaprenylhydroquinone + S-adenosyl-L-homocysteine <-> S-adenosyl-L-methionine + 6-methoxy-2-octaprenylhydroquinone  (intracellular)

30. MNXR36761_i, EC 1.14.13.-
   H2O + NADP(+) + 6-methoxy-2-octaprenylhydroquinone <-> H(+) + 2-methoxy-6-(all-trans-octaprenyl)phenol + dioxygen + NADPH  (intracellular)

31. MNXR62694_i, EC 1.1.1.-
   H(+) + NADH(2-) + dioxygen + 3-oxocholest-4-en-26-ol <-> 3-oxocholest-4-en-26-al + 2 H2O + NAD(+)  (intracellular)

32. MNXR62693_i, EC 1.2.1.-
   4 H(+) + NADH(2-) + 3-oxocholest-4-en-26-oate <-> 3-oxocholest-4-en-26-al + H2O + NAD(+)  (intracellular)
   Genes: MetaCyc_GJ82_3404_MONOMER

33. 2-Propyn-1-al:NAD+ oxidoreductase, EC 1.2.1.3
   H2O + prop-2-ynal + NAD(+) <-> 2 H(+) + NADH(2-) + propynoate  (intracellular)
   Genes: FRAAL0200 or FRAAL0315 or FRAAL1665 or FRAAL2632 or FRAAL2896 or FRAAL3121 or FRAAL3375 or FRAAL3552 or FRAAL4413 or FRAAL4757 or FRAAL6082

34. pyruvate:NAD+ 2-oxidoreductase (CoA-acetylating), EC 1.2.1.-, 1.2.1.51, 1.2.4.1, 1.8.1.4, 2.3.1.12
   CoA + pyruvate + NAD(+) <-> NADH(2-) + CO(2) + acetyl-CoA(4-)  (intracellular)
   Genes: FRAAL0069 or FRAAL0070 or FRAAL0071 or FRAAL1206 or FRAAL3039 or FRAAL3040 or FRAAL3226 or FRAAL3227 or FRAAL3228 or FRAAL3607 or FRAAL4280 or FRAAL4521 or FRAAL5051 or FRAAL5151 or MetaCyc_GJ82_6050_MONOMER

35. Acetyl-CoA:carbon-dioxide ligase (ADP-forming), EC 6.4.1.2
   acetyl-CoA(4-) + Carboxybiotin-carboxyl-carrier protein <-> malonyl-CoA(5-) + Holo-[carboxylase]  (intracellular)
   Genes: FRAAL1154 or FRAAL3196 or FRAAL3197 or FRAAL3198 or FRAAL6005 or FRAAL1210 or FRAAL3159

36. biotin-carboxyl-carrier-protein:carbon-dioxide ligase (ADP-forming), EC 6.3.4.14
   ATP + bicarbonate + Holo-[carboxylase] <-> Carboxybiotin-carboxyl-carrier protein + ADP + phosphate  (intracellular)
   Genes: FRAAL1210 or FRAAL3159 or FRAAL3198 or FRAAL1154 or FRAAL3196 or FRAAL3197 or FRAAL6005

37. MNXR22346_i, EC 3.1.2.-
   H2O + 3-[(3aS,4S,5R,7aS)-5-hydroxy-7a-methyl-1-oxo-octahydro-1H-inden-4-yl]-3-oxopropanoyl-CoA <-> H(+) + 3-[(3aS,4S,5R,7aS)-5-hydroxy-7a-methyl-1-oxo-octahydro-1H-indene-4-carboxylate + acetyl-CoA(4-)  (intracellular)

38. MNXR21332_i, EC 2.3.1.16
   CoA + 4-hydroxybenzoyl-acetyl-CoA <-> acetyl-CoA(4-) + 4-hydroxybenzoyl-CoA(4-)  (intracellular)
   Genes: MetaCyc_GJ82_3357_MONOMER or MetaCyc_GJ82_3373_MONOMER or MetaCyc_GJ82_3794_MONOMER or MetaCyc_GJ82_2468_MONOMER or MetaCyc_GJ82_3047_MONOMER or MetaCyc_GJ82_3916_MONOMER or MetaCyc_GJ82_2061_MONOMER or MetaCyc_GJ82_4864_MONOMER or MetaCyc_GJ82_5395_MONOMER

39. MNXR61851_i, EC 2.3.1.9
   CoA + acetoacetyl-CoA <-> 2 acetyl-CoA(4-)  (intracellular)
   Genes: MetaCyc_GJ82_3357_MONOMER or MetaCyc_GJ82_3373_MONOMER or MetaCyc_GJ82_3467_MONOMER or MetaCyc_GJ82_3794_MONOMER or MetaCyc_GJ82_2473_MONOMER or MetaCyc_GJ82_2578_MONOMER or MetaCyc_GJ82_4696_MONOMER or MetaCyc_GJ82_5811_MONOMER or MetaCyc_GJ82_6672_MONOMER

40. MNXR62028_i, EC 2.3.1.9
   CoA + 2-methylacetoacetyl-CoA(4-) <-> acetyl-CoA(4-) + propanoyl-CoA  (intracellular)
   Genes: MetaCyc_GJ82_3467_MONOMER or MetaCyc_GJ82_2473_MONOMER or MetaCyc_GJ82_2578_MONOMER or MetaCyc_GJ82_4696_MONOMER or MetaCyc_GJ82_5811_MONOMER or MetaCyc_GJ82_6672_MONOMER

41. MNXR61478_i, EC 2.3.3.5
   H2O + oxaloacetate + propanoyl-CoA <-> H(+) + CoA + (2S,3S)-2-methylcitrate(3-)  (intracellular)

42. MNXR33677_i, EC 4.2.1.79
   (Z)-but-2-ene-1,2,3-tricarboxylate + H2O <-> (2S,3S)-2-methylcitrate(3-)  (intracellular)
   Genes: MetaCyc_GJ82_4950_MONOMER

43. MNXR62077_i, EC 6.2.1.17
   diphosphate(3-) + AMP + propanoyl-CoA <-> CoA + ATP + propionate  (intracellular)
   Genes: MetaCyc_GJ82_376_MONOMER

44. MNXR62679_i, EC 2.3.1.-
   androstenedione + propanoyl-CoA <-> 3-oxo-23,24-bisnorchol-4-en-17-ol-22-oyl-CoA  (intracellular)

45. MNXR22339_i, EC 4.2.1.-
   3-oxo-23,24-bisnorchol-4,17(20)-dien-22-oyl-CoA + H2O <-> 3-oxo-23,24-bisnorchol-4-en-17-ol-22-oyl-CoA  (intracellular)

46. MNXR62672_i, EC 2.3.1.176
   CoA + 3,24-dioxocholest-4-en-26-oyl-CoA <-> 3-oxochol-4-en-24-oyl-CoA + propanoyl-CoA  (intracellular)
   Genes: MetaCyc_GJ82_5395_MONOMER

47. MNXR62673_i, EC 1.3.99.-
   3-oxochol-4-en-24-oyl-CoA + an oxidized electron acceptor <-> 3-oxochol-4,22-dien-24-oyl-CoA + AH2  (intracellular)

48. MNXR22323_i, EC 4.2.1.-
   3-oxochol-4,22-dien-24-oyl-CoA + H2O <-> 22-hydroxy-3-oxochol-4-en-24-oyl-CoA  (intracellular)

49. MNXR22324_i, EC 1.1.1.35
   H(+) + NADH(2-) + 3,22-dioxochol-4-en-24-oyl-CoA <-> NAD(+) + 22-hydroxy-3-oxochol-4-en-24-oyl-CoA  (intracellular)
   Genes: MetaCyc_GJ82_3040_MONOMER or MetaCyc_GJ82_3917_MONOMER or MetaCyc_GJ82_5818_MONOMER or MetaCyc_GJ82_2788_MONOMER or MetaCyc_GJ82_3069_MONOMER or MetaCyc_GJ82_3468_MONOMER or MetaCyc_GJ82_5459_MONOMER

50. 2-Oxoglutarate dehydrogenase complex, EC 1.2.1.52, 1.2.4.2, 1.8.1.4, 2.3.1.61
   CoA + 2-oxoglutarate + NAD(+) <-> NADH(2-) + CO(2) + succinyl-CoA(5-)  (intracellular)
   Genes: FRAAL1050 or FRAAL1051 or FRAAL1206 or FRAAL3041 or FRAAL3607 or FRAAL5151 or FRAAL5152 or FRAAL5981 or FRAAL6798 or FRAAL6799

51. 2-oxoglutarate:[dihydrolipoyllysine-residue succinyltransferase]-lipoyllysine 2-oxidoreductase (decarboxylating, acceptor-succinylating), EC 1.2.4.2
   2 H(+) + 2-oxoglutarate + Enzyme N6-(lipoyl)lysine <-> CO(2) + [Dihydrolipoyllysine-residue succinyltransferase] S-succinyldihydrolipoyllysine  (intracellular)
   Genes: FRAAL1050 or FRAAL1051 or FRAAL1206 or FRAAL3041 or FRAAL3607 or FRAAL5151 or FRAAL5152 or FRAAL5981 or FRAAL6798 or FRAAL6799

52. RXN-13158.c, EC 1.1.1.85
   NAD(+) + (2R,3S)-3-isopropylmalate(2-) <-> NADH(2-) + CO(2) + 4-methyl-2-oxopentanoate  (intracellular)
   Genes: FRAAL5843 or MetaCyc_GJ82_5747_MONOMER

53. MNXR61463_i, EC 1.2.4.4
   H(+) + 3-methyl-2-oxobutanoate + an [apo BCAA dehydrogenase E2 protein] N6-lipoyl-L-lysine <-> an [apo BCAA dehydrogenase E2 protein] N6-S-[2-methylpropanoyl]dihydrolipoyl-L-lysine + CO(2)  (intracellular)
   Genes: MetaCyc_GJ82_3182_MONOMER or MetaCyc_GJ82_3183_MONOMER or MetaCyc_GJ82_4218_MONOMER

54. MNXR19382_i, EC 2.3.1.168
   isobutyryl-CoA + an [apo BCAA dehydrogenase E2 protein] N6-dihydrolipoyl-L-lysine <-> an [apo BCAA dehydrogenase E2 protein] N6-S-[2-methylpropanoyl]dihydrolipoyl-L-lysine + CoA  (intracellular)
   Genes: MetaCyc_GJ82_3182_MONOMER or MetaCyc_GJ82_3183_MONOMER or MetaCyc_GJ82_4218_MONOMER

55. MNXR63386_i
   CoA + 2-oxobutanoate + NAD(+) <-> NADH(2-) + CO(2) + propanoyl-CoA  (intracellular)
   Genes: MetaCyc_GJ82_3182_MONOMER or MetaCyc_GJ82_3183_MONOMER or MetaCyc_GJ82_4218_MONOMER

56. MNXR62675_i, EC 1.2.1.-
   H(+) + NADH(2-) + propanoyl-CoA <-> CoA + NAD(+) + propanal  (intracellular)

57. MNXR62107_i, EC 1.8.1.-
   H2O + NAD(+) + a primary alcohol <-> H(+) + NADH(2-) + alkyl hydroperoxide  (intracellular)
   Genes: MetaCyc_GJ82_4428_MONOMER

58. MNXR63926_i, EC 1.11.1.15
   thioredoxin + alkyl hydroperoxide <-> thioredoxin disulfide + H2O + a primary alcohol  (intracellular)
   Genes: MetaCyc_GJ82_1497_MONOMER or MetaCyc_GJ82_4377_MONOMER or MetaCyc_GJ82_4973_MONOMER

59. primary_alcohol:NADP+ oxidoreductase, EC 1.1.1.2, 1.1.1.71
   H(+) + aldehyde + NADPH <-> NADP(+) + a primary alcohol  (intracellular)
   Genes: MetaCyc_GJ82_3800_MONOMER or MetaCyc_GJ82_6275_MONOMER

60. Glycerophosphodiester glycerophosphohydrolase, EC 3.1.4.46
   H2O + glycerol 1-phosphodiester <-> H(+) + sn-glycerol 3-phosphate(2-) + a primary alcohol  (intracellular)
   Genes: MetaCyc_GJ82_5915_MONOMER or MetaCyc_GJ82_3400_MONOMER

61. alkane,reduced-flavoprotein:oxygen oxidoreductase (RH-hydroxylating), EC 1.14.14.1
   H2O + an oxidized flavoprotein + a primary alcohol <-> a reduced flavoprotein + A + dioxygen  (intracellular)
   Genes: MetaCyc_GJ82_477_MONOMER or MetaCyc_GJ82_612_MONOMER or MetaCyc_GJ82_2953_MONOMER or MetaCyc_GJ82_3143_MONOMER or MetaCyc_GJ82_3170_MONOMER or MetaCyc_GJ82_3316_MONOMER or MetaCyc_GJ82_3330_MONOMER or MetaCyc_GJ82_3869_MONOMER or MetaCyc_GJ82_3953_MONOMER or MetaCyc_GJ82_4026_MONOMER or MetaCyc_GJ82_4036_MONOMER or MetaCyc_GJ82_4145_MONOMER or MetaCyc_GJ82_5193_MONOMER or MetaCyc_GJ82_1487_MONOMER or MetaCyc_GJ82_5553_MONOMER

62. MNXR23379_i, EC 1.14.14.1
   hydroxyacetone + H2O + an oxidized flavoprotein <-> a reduced flavoprotein + acetone + dioxygen  (intracellular)
   Genes: MetaCyc_GJ82_1487_MONOMER or MetaCyc_GJ82_5553_MONOMER

63. MNXR64127_i, EC 1.14.14.1
   N'-hydroxymethyl-norcotinine + H2O + an oxidized flavoprotein <-> a reduced flavoprotein + dioxygen + (-)-cotinine  (intracellular)
   Genes: MetaCyc_GJ82_1487_MONOMER or MetaCyc_GJ82_5553_MONOMER

64. MNXR21195_i, EC 1.14.14.1
   H2O + an oxidized flavoprotein + formaldehyde + N-acetylserotonin <-> melatonin + a reduced flavoprotein + dioxygen  (intracellular)
   Genes: MetaCyc_GJ82_1487_MONOMER or MetaCyc_GJ82_5553_MONOMER

65. MNXR64120_i, EC 1.14.14.1
   H2O + an oxidized flavoprotein + trans-3-hydroxycotinine <-> a reduced flavoprotein + dioxygen + (-)-cotinine  (intracellular)
   Genes: MetaCyc_GJ82_1487_MONOMER or MetaCyc_GJ82_5553_MONOMER

66. MNXR24689_i, EC 1.14.14.1
   (S)-nicotine + a reduced flavoprotein <-> nicotine-Δ1'5'-iminium ion + an oxidized flavoprotein  (intracellular)
   Genes: MetaCyc_GJ82_1487_MONOMER or MetaCyc_GJ82_5553_MONOMER

67. MNXR24636_i, EC 1.14.14.1
   H2O + an oxidized flavoprotein + 2'-hydroxynicotine <-> (S)-nicotine + a reduced flavoprotein + dioxygen  (intracellular)
   Genes: MetaCyc_GJ82_1487_MONOMER or MetaCyc_GJ82_5553_MONOMER

68. MNXR56691_i, EC 1.5.99.4
   (S)-6-hydroxynicotinium(1+) + AH2 <-> (S)-nicotine + H2O + an oxidized electron acceptor  (intracellular)
   Genes: MetaCyc_GJ82_6057_MONOMER

69. MNXR64151_i, EC 2.4.1.17
   UDP + nicotine-glucuronide <-> (S)-nicotine + UDP-alpha-D-glucuronate(3-)  (intracellular)
   Genes: MetaCyc_GJ82_1526_MONOMER or MetaCyc_GJ82_2859_MONOMER or MetaCyc_GJ82_2866_MONOMER

70. MNXR62183_i, EC 2.4.1.17
   UDP + triiodothyroacetate ester glucuronide <-> 3,3',5-triiodothyroacetate + UDP-alpha-D-glucuronate(3-)  (intracellular)
   Genes: MetaCyc_GJ82_1526_MONOMER or MetaCyc_GJ82_2859_MONOMER or MetaCyc_GJ82_2866_MONOMER

71. MNXR62184_i, EC 2.4.1.17
   H(+) + UDP + triiodothyroacetate ether glucuronide <-> 3,3',5-triiodothyroacetate + UDP-alpha-D-glucuronate(3-)  (intracellular)
   Genes: MetaCyc_GJ82_1526_MONOMER or MetaCyc_GJ82_2859_MONOMER or MetaCyc_GJ82_2866_MONOMER

72. MNXR64214_i, EC 2.4.1.17
   UDP + a glucuronosylated glucuronoside acceptor <-> a non-glucuronosylated glucuronoside acceptor + UDP-alpha-D-glucuronate(3-)  (intracellular)
   Genes: MetaCyc_GJ82_1526_MONOMER or MetaCyc_GJ82_2859_MONOMER or MetaCyc_GJ82_2866_MONOMER

73. MNXR62177_i, EC 2.4.1.17
   H(+) + UDP + L-thyroxine phenolic β-D-glucuronide <-> thyroxine + UDP-alpha-D-glucuronate(3-)  (intracellular)
   Genes: MetaCyc_GJ82_1526_MONOMER or MetaCyc_GJ82_2859_MONOMER or MetaCyc_GJ82_2866_MONOMER

74. MNXR62179_i, EC 2.4.1.17
   H(+) + UDP + L-thyroxine acyl β-D-glucuronide <-> thyroxine + UDP-alpha-D-glucuronate(3-)  (intracellular)
   Genes: MetaCyc_GJ82_1526_MONOMER or MetaCyc_GJ82_2859_MONOMER or MetaCyc_GJ82_2866_MONOMER

75. MNXR62277_i, EC 2.4.1.17
   H(+) + UDP + N-acetyl-serotonin glucuronide <-> N-acetylserotonin + UDP-alpha-D-glucuronate(3-)  (intracellular)
   Genes: MetaCyc_GJ82_1526_MONOMER or MetaCyc_GJ82_2859_MONOMER or MetaCyc_GJ82_2866_MONOMER

76. MNXR64121_i, EC 2.4.1.17
   H(+) + UDP + trans-3-hydroxycotinine-glucuronide <-> trans-3-hydroxycotinine + UDP-alpha-D-glucuronate(3-)  (intracellular)
   Genes: MetaCyc_GJ82_1526_MONOMER or MetaCyc_GJ82_2859_MONOMER or MetaCyc_GJ82_2866_MONOMER

77. MNXR62180_i, EC 2.4.1.17
   H(+) + 3,5,3'-triiodo-L-thyronine acyl β-D-glucuronide + UDP <-> 3,3',5-triiodo-L-thyronine + UDP-alpha-D-glucuronate(3-)  (intracellular)
   Genes: MetaCyc_GJ82_1526_MONOMER or MetaCyc_GJ82_2859_MONOMER or MetaCyc_GJ82_2866_MONOMER

78. MNXR62178_i, EC 2.4.1.17
   H(+) + 3,5,3'-triiodo-L-thyronine phenolic β-D-glucuronide + UDP <-> 3,3',5-triiodo-L-thyronine + UDP-alpha-D-glucuronate(3-)  (intracellular)
   Genes: MetaCyc_GJ82_1526_MONOMER or MetaCyc_GJ82_2859_MONOMER or MetaCyc_GJ82_2866_MONOMER

79. MNXR64126_i, EC 2.4.1.17
   (-)-cotinine + UDP-alpha-D-glucuronate(3-) <-> cotinine-glucuronide + UDP  (intracellular)
   Genes: MetaCyc_GJ82_1526_MONOMER or MetaCyc_GJ82_2859_MONOMER or MetaCyc_GJ82_2866_MONOMER

80. MNXR62210_i, EC 2.4.1.17
   H(+) + 5-hydroxytryptophol glucuronide + UDP <-> 5-hydroxytryptophol + UDP-alpha-D-glucuronate(3-)  (intracellular)
   Genes: MetaCyc_GJ82_1526_MONOMER or MetaCyc_GJ82_2859_MONOMER or MetaCyc_GJ82_2866_MONOMER

81. MNXR21032_i, EC 1.1.1.1
   H(+) + NADH(2-) + (5-hydroxyindol-3-yl)acetaldehyde <-> NAD(+) + 5-hydroxytryptophol  (intracellular)
   Genes: MetaCyc_GJ82_6275_MONOMER or MetaCyc_GJ82_194_MONOMER or MetaCyc_GJ82_598_MONOMER or MetaCyc_GJ82_1609_MONOMER or MetaCyc_GJ82_3077_MONOMER or MetaCyc_GJ82_3329_MONOMER or MetaCyc_GJ82_5192_MONOMER or MetaCyc_GJ82_5881_MONOMER

82. 3-methyl-2-oxobutanoate:NAD+ oxidoreductase (CoA-mehtylpropanoylating), EC 1.2.1.25
   CoA + 3-methyl-2-oxobutanoate + NAD(+) <-> NADH(2-) + CO(2) + isobutyryl-CoA  (intracellular)
   Genes: MetaCyc_GJ82_3182_MONOMER or MetaCyc_GJ82_3183_MONOMER or MetaCyc_GJ82_4218_MONOMER

83. MNXR22038_i
   H(+) + a reduced hydrogenase 3 + CO(2) <-> an oxidized hydrogenase 3 + formate  (intracellular)
   Genes: MetaCyc_GJ82_653_MONOMER

84. MNXR62576_i
   2 H(+) + a reduced hydrogenase 3 <-> an oxidized hydrogenase 3 + H2  (intracellular)
   Genes: MetaCyc_GJ82_6615_MONOMER

85. hydrogen:(acceptor) oxidoreductase, EC 1.12.1.2, 1.12.2.1, 1.12.99.6
   AH2 <-> an oxidized electron acceptor + H2  (intracellular)
   Genes: MetaCyc_GJ82_2356_MONOMER or MetaCyc_GJ82_6615_MONOMER or MetaCyc_GJ82_1795_MONOMER or MetaCyc_GJ82_2355_MONOMER

86. succinate:acceptor oxidoreductase, EC 1.3.99.1
   AH2 + fumarate(2-) <-> succinate(2-) + an oxidized electron acceptor  (intracellular)
   Genes: FRAAL1187 or FRAAL1188 or FRAAL1189 or FRAAL1190 or FRAAL5653 or FRAAL5654 or FRAAL5655 or MetaCyc_GJ82_4309_MONOMER or MetaCyc_GJ82_5560_MONOMER or MetaCyc_GJ82_1167_MONOMER or MetaCyc_GJ82_1170_MONOMER or MetaCyc_GJ82_5562_MONOMER

87. MNXR62678_i, EC 1.3.99.-
   3-oxo-23,24-bisnorchol-4-en-22-oyl-CoA + an oxidized electron acceptor <-> 3-oxo-23,24-bisnorchol-4,17(20)-dien-22-oyl-CoA + AH2  (intracellular)
   Genes: MetaCyc_GJ82_3371_MONOMER

88. MNXR62671_i, EC 1.3.99.-
   AH2 + 3-oxocholest-4,24-dien-26-oyl-CoA <-> 3-oxocholest-4-en-26-oyl-CoA + an oxidized electron acceptor  (intracellular)

89. MNXR62670_i, EC 6.2.1.3
   2 H(+) + 3-oxocholest-4-en-26-oate + CoA + ATP <-> diphosphate(3-) + AMP + 3-oxocholest-4-en-26-oyl-CoA  (intracellular)
   Genes: MetaCyc_GJ82_721_MONOMER or MetaCyc_GJ82_1612_MONOMER or MetaCyc_GJ82_1634_MONOMER or MetaCyc_GJ82_2793_MONOMER or MetaCyc_GJ82_3137_MONOMER or MetaCyc_GJ82_3353_MONOMER or MetaCyc_GJ82_3374_MONOMER or MetaCyc_GJ82_3462_MONOMER or MetaCyc_GJ82_3503_MONOMER or MetaCyc_GJ82_5190_MONOMER or MetaCyc_GJ82_2576_MONOMER or MetaCyc_GJ82_3145_MONOMER or MetaCyc_GJ82_3405_MONOMER or MetaCyc_GJ82_5024_MONOMER

90. MNXR63392_i, EC 2.5.1.-
   Dimethylallyl diphosphate + 3-methyl-1-(2,4,6-trihydroxyphenyl)butan-1-one <-> H(+) + 4-prenylphlorisovalerophenone + diphosphate(3-)  (intracellular)
   Genes: MetaCyc_GJ82_988_MONOMER

91. MNXR63391_i, EC 2.5.1.-
   diphosphate(3-) + diprenylphlorisovalerophenone <-> 4-prenylphlorisovalerophenone + Dimethylallyl diphosphate  (intracellular)
   Genes: MetaCyc_GJ82_988_MONOMER

92. MNXR63394_i, EC 2.5.1.-
   diphosphate(3-) + diprenylphlorisobutyrophenone <-> 4-prenylphlorisobutyrophenone + Dimethylallyl diphosphate  (intracellular)
   Genes: MetaCyc_GJ82_988_MONOMER

93. MNXR63935_i, EC 2.5.1.75
   Dimethylallyl diphosphate + polynucleotide <-> diphosphate(3-) + a tRNA containing N6-dimethylallyladenosine  (intracellular)
   Genes: MetaCyc_GJ82_5614_MONOMER

94. ATP:2,3-dihydroxybenzoate adenylyltransferase, EC 2.7.7.58
   H(+) + ATP + 2,3-dihydroxybenzoate <-> diphosphate(3-) + 2,3-dihydroxybenzoyl 5'-adenylate(1-)  (intracellular)
   Genes: MetaCyc_GJ82_4099_MONOMER or MetaCyc_GJ82_4580_MONOMER

95. MNXR21147_i
   AMP + 2,3-dihydroxybenzoate-VibB <-> 2,3-dihydroxybenzoyl 5'-adenylate(1-) + a VibB aryl-carrier protein  (intracellular)

96. MNXR21145_i
   2 H2O + dihydroxyphenyl-5-methyloxazoline-VibF + a VibB aryl-carrier protein <-> L-threonine zwitterion + 2,3-dihydroxybenzoate-VibB + a NRPS VibF  (intracellular)

97. MNXR21146_i
   bis(3-azaniumylpropyl)azanium + 2,3-dihydroxybenzoate-VibB <-> norspermidine-2,3-dihydroxybenzoate + H2O + a VibB aryl-carrier protein  (intracellular)

98. MNXR21148_i
   norspermidine-2,3-dihydroxybenzoate + dihydroxyphenyl-5-methyloxazoline-VibF <-> dihydroxyphenyl-5-methyloxazoline-norspermidine-2,3-dihydroxybenzoate + a NRPS VibF  (intracellular)

99. MNXR21149_i
   vibriobactin + a NRPS VibF <-> dihydroxyphenyl-5-methyloxazoline-norspermidine-2,3-dihydroxybenzoate + dihydroxyphenyl-5-methyloxazoline-VibF  (intracellular)

100. fluoroacetaldehyde:L-threonine aldehydetransferase, EC 2.2.1.8
   4-fluoro-L-threonine zwitterion + acetaldehyde <-> L-threonine zwitterion + fluoroacetaldehyde  (intracellular)

101. fluoroacetaldehyde:NAD+ oxidoreductase, EC 1.2.1.69
   H2O + fluoroacetaldehyde + NAD(+) <-> 2 H(+) + NADH(2-) + fluoroacetate  (intracellular)

102. hexadecanal:NAD+ oxidoreductase (CoA-acylating), EC 1.2.1.42
   H(+) + NADH(2-) + palmitoyl-CoA <-> CoA + hexadecanal + NAD(+)  (intracellular)
   Genes: MetaCyc_GJ82_3708_MONOMER

103. MNXR23934_i, EC 1.3.1.9
   H(+) + NADH(2-) + a trans-octadec-2-enoyl-[acp] <-> a stearoyl-[acp] + NAD(+)  (intracellular)

104. MNXR63775_i, EC 3.1.2.14
   H2O + a stearoyl-[acp] <-> H(+) + stearate + holo-[acyl-carrier protein]  (intracellular)
   Genes: MetaCyc_GJ82_2519_MONOMER or MetaCyc_GJ82_3805_MONOMER

105. MNXR37790_i
   a 3-oxo-petroslinoyl-[acp] + CO(2) + holo-[acyl-carrier protein] <-> a Δ4-hexadecenoyl-[acp] + a malonyl-[acp]  (intracellular)

106. MNXR36778_i, EC 2.3.1.179
   a 3-oxo-cis-vaccenoyl-[acp] + CO(2) + holo-[acyl-carrier protein] <-> a palmitoleoyl-[acp] + a malonyl-[acp]  (intracellular)

107. MNXR20971_i, EC 1.3.1.10
   H(+) + a trans-Δ3-cis-Δ9-hexadecenoyl-[acp] + NADPH <-> NADP(+) + a palmitoleoyl-[acp]  (intracellular)
   Genes: MetaCyc_GJ82_4012_MONOMER or MetaCyc_GJ82_4455_MONOMER

108. MNXR63514_i, EC 1.14.99.-
   2 H2O + a palmitoleoyl-[acp] + an oxidized electron acceptor <-> AH2 + dioxygen + a palmitoyl-[acp]  (intracellular)

109. MNXR62680_i, EC 1.3.99.-
   AH2 + (2E)-3-[(3aS,4S,5R,7aS)-5-hydroxy-7a-methyl-1-oxo-octahydro-1H-inden-4-yl]prop-2-enoyl-CoA <-> 5-hydroxy-3-[(3aS,4S,5R,7aS)-7a-methyl-1,5-dioxo-octahydro-1H-inden-4-yl]propanoyl-CoA + an oxidized electron acceptor  (intracellular)
   Genes: MetaCyc_GJ82_2581_MONOMER

110. MNXR22342_i, EC 1.1.1.145
   H(+) + NADPH + 3-[(3aS,4S,7aS)-7a-methyl-1,5-dioxo-octahydro-1H-inden-4-yl]propanoyl-CoA <-> 5-hydroxy-3-[(3aS,4S,5R,7aS)-7a-methyl-1,5-dioxo-octahydro-1H-inden-4-yl]propanoyl-CoA + NADP(+)  (intracellular)

111. MNXR32099_i, EC 1.3.1.54
   H(+) + NADPH + precorrin-6A <-> NADP(+) + precorrin-6B  (intracellular)
   Genes: MetaCyc_GJ82_2300_MONOMER

112. MNXR21512_i, EC 1.3.1.10
   H(+) + an enoylpimelyl-[acp] methyl ester + NADPH <-> a pimelyl-[acp] methyl ester + NADP(+)  (intracellular)
   Genes: MetaCyc_GJ82_4012_MONOMER or MetaCyc_GJ82_4455_MONOMER

113. MNXR21513_i, EC 3.1.1.85
   H(+) + a pimelyl-[acp] + methanol <-> a pimelyl-[acp] methyl ester + H2O  (intracellular)

114. MNXR20967_i, EC 1.3.1.10
   H(+) + a trans-Δ3-cis-Δ7-tetradecenoyl-[acp] + NADPH <-> a cis-Δ7-tetradecenoyl-[acp] + NADP(+)  (intracellular)
   Genes: MetaCyc_GJ82_4012_MONOMER or MetaCyc_GJ82_4455_MONOMER

115. MNXR37316_i, EC 2.3.1.41
   a 3-oxo-cis-Δ9-hexadecenoyl-[acp] + CO(2) + holo-[acyl-carrier protein] <-> a cis-Δ7-tetradecenoyl-[acp] + a malonyl-[acp]  (intracellular)
   Genes: MetaCyc_GJ82_2547_MONOMER or MetaCyc_GJ82_3148_MONOMER or MetaCyc_GJ82_3149_MONOMER

116. MNXR37931_i
   a cis-Δ3-decenoyl-[acp] + a malonyl-[acp] <-> a 3-oxo-cis-Δ5-dodecenoyl-[acp] + CO(2) + holo-[acyl-carrier protein]  (intracellular)

117. MNXR24130_i, EC 1.1.1.100
   H(+) + a 3-oxo-cis-Δ5-dodecenoyl-[acp] + NADPH <-> a 3R-hydroxy cis Δ5-dodecenoyl-[acp] + NADP(+)  (intracellular)
   Genes: MetaCyc_GJ82_3510_MONOMER or MetaCyc_GJ82_865_MONOMER or MetaCyc_GJ82_981_MONOMER or MetaCyc_GJ82_2375_MONOMER or MetaCyc_GJ82_2592_MONOMER or MetaCyc_GJ82_2601_MONOMER or MetaCyc_GJ82_3068_MONOMER or MetaCyc_GJ82_3275_MONOMER or MetaCyc_GJ82_3315_MONOMER or MetaCyc_GJ82_3478_MONOMER or MetaCyc_GJ82_3489_MONOMER or MetaCyc_GJ82_3490_MONOMER or MetaCyc_GJ82_3492_MONOMER or MetaCyc_GJ82_3566_MONOMER or MetaCyc_GJ82_4321_MONOMER or MetaCyc_GJ82_4451_MONOMER or MetaCyc_GJ82_4670_MONOMER or MetaCyc_GJ82_5223_MONOMER or MetaCyc_GJ82_5470_MONOMER

118. MNXR24131_i, EC 4.2.1.59
   a trans-Δ3-cis-Δ5-dodecenoyl-[acp] + H2O <-> a 3R-hydroxy cis Δ5-dodecenoyl-[acp]  (intracellular)

119. MNXR21508_i, EC 1.3.1.10
   H(+) + an enoylglutaryl-[acp] methyl ester + NADPH <-> a glutaryl-[acp] methyl ester + NADP(+)  (intracellular)
   Genes: MetaCyc_GJ82_4012_MONOMER or MetaCyc_GJ82_4455_MONOMER

120. MNXR37413_i, EC 2.3.1.41
   a 3-oxo-pimelyl-[acp] methyl ester + CO(2) + holo-[acyl-carrier protein] <-> a glutaryl-[acp] methyl ester + a malonyl-[acp]  (intracellular)
   Genes: MetaCyc_GJ82_977_MONOMER or MetaCyc_GJ82_1264_MONOMER or MetaCyc_GJ82_2946_MONOMER or MetaCyc_GJ82_3600_MONOMER or MetaCyc_GJ82_4018_MONOMER or MetaCyc_GJ82_4323_MONOMER or MetaCyc_GJ82_4581_MONOMER or MetaCyc_GJ82_5575_MONOMER or MetaCyc_GJ82_5577_MONOMER

121. MNXR36837_i, EC 2.3.1.41
   CO(2) + a 3-oxoacyl-[acp] + holo-[acyl-carrier protein] <-> a 2,3,4-saturated fatty acyl-[acp] + a malonyl-[acp]  (intracellular)
   Genes: MetaCyc_GJ82_3141_MONOMER or MetaCyc_GJ82_3150_MONOMER or MetaCyc_GJ82_3324_MONOMER or MetaCyc_GJ82_977_MONOMER or MetaCyc_GJ82_1264_MONOMER or MetaCyc_GJ82_2946_MONOMER or MetaCyc_GJ82_3600_MONOMER or MetaCyc_GJ82_4018_MONOMER or MetaCyc_GJ82_4323_MONOMER or MetaCyc_GJ82_4581_MONOMER or MetaCyc_GJ82_4848_MONOMER or MetaCyc_GJ82_5437_MONOMER or MetaCyc_GJ82_5575_MONOMER or MetaCyc_GJ82_5577_MONOMER or MetaCyc_GJ82_6432_MONOMER

122. MNXR20330_i, EC 1.3.1.9
   H(+) + NADH(2-) + a trans-2-enoyl-[acyl-carrier protein] <-> a 2,3,4-saturated fatty acyl-[acp] + NAD(+)  (intracellular)

123. MNXR20331_i, EC 1.3.1.10
   H(+) + a trans-2-enoyl-[acyl-carrier protein] + NADPH <-> NADP(+) + a 2,3,4-saturated fatty acyl-[acp]  (intracellular)
   Genes: MetaCyc_GJ82_3141_MONOMER or MetaCyc_GJ82_3150_MONOMER or MetaCyc_GJ82_3324_MONOMER or MetaCyc_GJ82_4848_MONOMER or MetaCyc_GJ82_5437_MONOMER or MetaCyc_GJ82_6432_MONOMER

124. MNXR63931_i, EC 2.3.1.51
   a 1,2-diacylglycerol-3-phosphate + holo-[acyl-carrier protein] <-> 1-acyl-sn-glycerol 3-phosphate + a 2,3,4-saturated fatty acyl-[acp]  (intracellular)
   Genes: MetaCyc_GJ82_4827_MONOMER or MetaCyc_GJ82_5014_MONOMER

125. acyl-ACP:1-acyl-sn-glycerol-3-phosphate 2-O-acyltransferase, EC 2.3.1.51
   a 1,2-diacylglycerol-3-phosphate + holo-[acyl-carrier protein] <-> 1-acyl-sn-glycerol 3-phosphate + acyl-[acyl-carrier protein]  (intracellular)
   Genes: MetaCyc_GJ82_4827_MONOMER or MetaCyc_GJ82_5014_MONOMER

126. Acyl-[acyl-carrier protein]:NADP+ oxidoreductase, EC 1.3.1.10, 1.3.1.39
   H(+) + a trans-2-enoyl-[acyl-carrier protein] + NADPH <-> NADP(+) + acyl-[acyl-carrier protein]  (intracellular)
   Genes: MetaCyc_GJ82_4012_MONOMER or MetaCyc_GJ82_4455_MONOMER